AGORA2 Helicobacter pylori Hp A 6: Reactions with no subsystem
Organism: Helicobacter pylori Hp A 6
1 reaction.

1. bio1
   0.0030965 10-Formyltetrahydrofolate + 0.0030965 2-Demethylmenaquinone 8 + 0.0030965 5-Methyltetrahydrofolate + 0.0030965 acyl carrier protein + 0.025011 Peptidoglycan polymer (n subunits) + 0.0030965 Adenosylcobalamin + 0.42793 L-alanine + 0.0030965 S-Adenosyl-L-methionine + 0.2467 L-arginine + 0.20083 L-asparagine + 0.20083 L-aspartate + 40.1102 ATP + 0.0030965 calcium(2+) + 0.0030965 Chloride + 0.010648 cardiolipin (tetraoctadecanoyl, n-C18:0) + 0.010648 cardiolipin (14-methyl-hexadecanoyl, anteiso-C17) + 0.010648 cardiolipin (15-methyl-hexadecanoyl, iso-C17) + 0.0030965 CoA + 0.0030965 Co2+ + 0.025011 core oligosaccharide lipid A + 0.084104 CTP + 0.0030965 Cu2+ + 0.076147 L-cysteine + 0.019483 dATP + 0.012562 dCTP + 0.012562 dGTP + DNA replication + 0.02504 dTDP-L-rhamnose + 0.019483 dTTP + 0.0030965 FAD + 0.0030965 Fe2+ + 0.0030965 Fe3+ + 0.21909 L-glutamine + 0.21909 L-glutamate + 0.50987 Glycine + 0.0030965 Reduced glutathione + 0.13541 GTP + 35.5403 H2O + 0.079264 L-histidine + 0.2418 L-isoleucine + 0.0030965 potassium + 0.02504 KDO(2)-lipid IV(A) with laurate + 0.37539 L-leucine + 0.28544 L-lysine + 0.1278 L-methionine + 0.0030965 magnesium + 0.0030965 Mn2+ + 0.0030965 Menaquinone 8 + 0.0030965 NAD+ + 0.0030965 NADP+ + 0.010648 phosphatidylethanolamine (dioctadecanoyl, n-C18:0) + 0.010648 Phosphatidylethanolamine (14-methyl-hexadecanoyl, anteiso-C17) + 0.010648 Phosphatidylethanolamine (15-methyl-hexadecanoyl, iso-C17) + 0.010648 Phosphatidylglycerol (dioctadecanoyl, n-C18:0) + 0.010648 Phosphatidylglycerol (14-methyl-hexadecanoyl, anteiso-C17) + 0.010648 Phosphatidylglycerol (15-methyl-hexadecanoyl, iso-C17) + 0.15452 L-phenylalanine + 0.0030965 Protoheme + 0.18435 L-proline + Protein biosynthesis + 0.0030965 Putrescine + 0.0030965 Pyridoxal 5-phosphate + 0.0030965 Ubiquinone-8 + 0.0030965 Riboflavin + RNA transcription + 0.17946 L-serine + 0.0030965 Siroheme + 0.0030965 sulfate + 0.0030965 Spermidine + 0.0030965 5,6,7,8-Tetrahydrofolate + 0.0030965 Thiamine diphosphate + 0.21107 L-threonine + 0.047202 L-tryptophan + 0.12068 L-tyrosine + 0.025011 Undecaprenyl diphosphate + 0.090832 UTP + 0.35223 L-valine + 0.0030965 Zinc => 0.025011 Peptidoglycan polymer (n-1 subunits) + 40 ADP + 0.0030965 apoprotein + Produced biomass + 0.0030965 Cobinamide + 0.0030965 5,6-Dimethylbenzimidazole + 40 H+ + 39.9969 phosphate + 0.48461 Diphosphate  (cytoplasm)